Pathway: alpha-Linolenic acid metabolism - Bordetella pertussis 18323
KEGG pathway bper00592
Organism: Bordetella pertussis 18323 (Prokaryotes > Bacteria > Betaproteobacteria > Bordetella)
Derived from the reference map by orthology, which does not show that the pathway is active here.
Class: Metabolism > Lipid metabolism

Reactions
- 3-Oxo-OPC8-CoA => OPC6-CoA. OPC6-CoA + Acetyl-CoA <=> CoA + 3-Oxo-OPC8-CoA (R07891, EC 2.3.1.16). Catalysed by acetyl-CoA acyltransferase: BN118_0969, BN118_2190, BN118_3285.
- 3-Oxo-OPC6-CoA => OPC4-CoA. OPC4-CoA + Acetyl-CoA <=> CoA + 3-Oxo-OPC6-CoA (R07895, EC 2.3.1.16). Catalysed by acetyl-CoA acyltransferase: BN118_0969, BN118_2190, BN118_3285.
- 3-Oxo-OPC4-CoA => (+)-7-Isojasmonic acid CoA. (+)-7-Isojasmonic acid CoA + Acetyl-CoA <=> CoA + 3-Oxo-OPC4-CoA (R07899, EC 2.3.1.16). Catalysed by acetyl-CoA acyltransferase: BN118_0969, BN118_2190, BN118_3285.
